Reactions with no subsystem in Xanthomonas oryzae pv. oryzae (strain PXO99A)
Subsystem of Path2Models BMID000000140806, a genome-scale metabolic model of Xanthomonas oryzae pv. oryzae (strain PXO99A). It holds 23 reactions and 39 genes.

1. succinate:acceptor oxidoreductase (MNXR56677_i), EC 1.3.99.1
   AH2 + fumarate(2-) <=> succinate(2-) + an oxidized electron acceptor  (intracellular)
   Genes: PXO_00600 or PXO_00602 or PXO_00603 or PXO_00604
   KEGG R00412

2. R02508 (MNXR15065_i), EC 2.5.1.48
   H(+) + succinate(2-) + cystathionine <=> L-cysteine zwitterion + O-succinyl-L-homoserinate(1-)  (intracellular)
   Genes: PXO_01681
   KEGG R02508

3. O3-acetyl-L-serine:thiosulfate 2-amino-2-carboxyethyltransferase (reducing, L-cysteine-forming) (MNXR15807_i), EC 2.5.1.47, 2.5.1.49, 4.2.99.8
   H(+) + thioredoxin + trioxidosulfanidosulfate(1-) + O-acetyl-L-serine zwitterion <=> thioredoxin disulfide + acetate + L-cysteine zwitterion + HSO(3)(-)  (intracellular)
   Genes: PXO_02123 or PXO_03134 or PXO_01964
   KEGG R04859

4. citrate oxaloacetate-lyase (forming acetate from the pro-S carboxymethyl group of citrate) (MNXR1171_i), EC 4.1.3.6
   citrate <=> acetate + oxaloacetate  (intracellular)
   Genes: PXO_02359
   KEGG R00362

5. 2-Acetolactate pyruvate-lyase (carboxylating) (MNXR56370_i), EC 2.2.1.6
   pyruvate + 2-Hydroxyethyl-ThPP <=> H(+) + 2-acetyllactate + Thiamine diphosphate  (intracellular)
   Genes: PXO_02606 or PXO_02607
   KEGG R03050, R04672

6. methanol:hydrogen-peroxide oxidoreductase (MNXR4427_i), EC 1.11.1.21, 1.11.1.6, 1.11.1.7
   2 H2O + formaldehyde <=> methanol + hydrogen peroxide  (intracellular)
   Genes: PXO_02109 or PXO_02830 or PXO_02864
   KEGG R00602

7. citrate hydroxymutase (MNXR30608_i), EC 4.2.1.3
   isocitrate(3-) <=> citrate  (intracellular)
   Genes: PXO_00061 or PXO_00064 or PXO_02721
   KEGG R01324

8. 2-oxoglutarate:[dihydrolipoyllysine-residue succinyltransferase]-lipoyllysine 2-oxidoreductase (decarboxylating, acceptor-succinylating) (MNXR48458_i), EC 1.2.4.2
   2 H(+) + 2-oxoglutarate + Enzyme N6-(lipoyl)lysine <=> CO(2) + [Dihydrolipoyllysine-residue succinyltransferase] S-succinyldihydrolipoyllysine  (intracellular)
   Genes: PXO_01196 or PXO_01197 or PXO_01198 or PXO_03103
   KEGG R01700

9. pyruvate:NAD+ 2-oxidoreductase (CoA-acetylating) (MNXR4132_i), EC 1.2.1.-, 1.2.1.51, 1.2.4.1, 1.8.1.4, 2.3.1.12
   CoA + pyruvate + NAD(+) <=> NADH(2-) + CO(2) + acetyl-CoA(4-)  (intracellular)
   Genes: PXO_01196 or PXO_03101 or PXO_03103 or PXO_03354 or PXO_03930 or PXO_04222 or PXO_04223 or PXO_04225
   KEGG R00209

10. Acetyl-CoA:carbon-dioxide ligase (ADP-forming) (MNXR48676_i), EC 6.4.1.2
   acetyl-CoA(4-) + Carboxybiotin-carboxyl-carrier protein <=> malonyl-CoA(5-) + Holo-[carboxylase]  (intracellular)
   Genes: PXO_01273 or PXO_01820 or PXO_03004 or PXO_03006
   KEGG R04386

11. biotin-carboxyl-carrier-protein:carbon-dioxide ligase (ADP-forming) (MNXR48675_i), EC 6.3.4.14
   ATP + bicarbonate + Holo-[carboxylase] <=> Carboxybiotin-carboxyl-carrier protein + ADP + phosphate  (intracellular)
   Genes: PXO_03004 or PXO_01273 or PXO_01820 or PXO_03006
   KEGG R04385

12. 2-Oxoglutarate dehydrogenase complex (MNXR595_i), EC 1.2.1.52, 1.2.4.2, 1.8.1.4, 2.3.1.61
   CoA + 2-oxoglutarate + NAD(+) <=> NADH(2-) + CO(2) + succinyl-CoA(5-)  (intracellular)
   Genes: PXO_01196 or PXO_01197 or PXO_01198 or PXO_03103
   KEGG R08549

13. RXN-13158.c (MNXR5662_i), EC 1.1.1.85
   NAD(+) + (2R,3S)-3-isopropylmalate(2-) <=> NADH(2-) + CO(2) + 4-methyl-2-oxopentanoate  (intracellular)
   Genes: PXO_02610
   KEGG R10052

14. 2-Propyn-1-al:NAD+ oxidoreductase (MNXR15207_i), EC 1.2.1.3
   H2O + prop-2-ynal + NAD(+) <=> 2 H(+) + NADH(2-) + propynoate  (intracellular)
   Genes: PXO_00811 or PXO_04627
   KEGG R02940

15. L-Histidinol:NAD+ oxidoreductase (MNXR2968_i), EC 1.1.1.23
   3 H(+) + 2 NADH(2-) + L-histidine zwitterion <=> L-histidinol(1+) + H2O + 2 NAD(+)  (intracellular)
   Genes: PXO_00833
   KEGG R01158

16. 3-isopropylmalate dehydratase (MNXR6217_i), EC 4.2.1.33
   (2S)-2-isopropylmalate(2-) <=> (2R,3S)-3-isopropylmalate(2-)  (intracellular)
   Genes: PXO_02613 or PXO_02612
   KEGG R10170

17. BIOMASS_REACTION
   glycine + L-tyrosine zwitterion + L-aspartate(1-) + L-lysinium(1+) + L-threonine zwitterion + L-isoleucine zwitterion + L-leucine zwitterion + L-valine zwitterion + L-argininium(1+) + L-asparagine zwitterion + glutamate(1-) + L-glutamine zwitterion + L-proline + L-histidine zwitterion + L-alanine zwitterion + L-serine + L-cysteine zwitterion + L-methionine zwitterion + L-phenylalanine + L-tryptophan zwitterion + AMP + GMP(3-) + CMP + UMP(2-) + dAMP + dGMP(2-) + dCMP(2-) + dTMP + glycogen + ATP => ADP + phosphate + biomass  (biomass)

18. R07465 (MNXR17319_i)
   2-iminoacetate + C15815 + L-tyrosine zwitterion <=> 4-methyl-5-(2-phosphonatooxyethyl)thiazole(2-)  (intracellular)
   Genes: PXO_01841
   KEGG R07465

19. R07464 (MNXR17318_i)
   4-methyl-5-(2-phosphonatooxyethyl)thiazole(2-) <=> C15815 + 1-deoxy-D-xylulose 5-phosphate(2-) + L-tyrosine zwitterion  (intracellular)
   Genes: PXO_01841
   KEGG R07464

20. 3'-Phosphoadenylylsulfate:phenol sulfotransferase (MNXR58524_i), EC 2.8.2.1
   phenol + 3'-phosphoadenosine-5'-phosphosulfate <=> aryl sulfate + adenosine 3',5'-bisphosphate  (intracellular)
   Genes: PXO_04340
   KEGG R01242

21. 3'-phosphoadenylyl-sulfate:alcohol sulfotransferase (MNXR57157_i), EC 2.8.2.2
   H(+) + adenosine 3',5'-bisphosphate + alkyl sulfate <=> 3'-phosphoadenosine-5'-phosphosulfate + a primary alcohol  (intracellular)
   Genes: PXO_04340
   KEGG R00629

22. 3'-phosphoadenylyl-sulfate:choline sulfotransferase (MNXR8344_i), EC 2.8.2.6
   H(+) + choline sulfate + adenosine 3',5'-bisphosphate <=> 3'-phosphoadenosine-5'-phosphosulfate + choline  (intracellular)
   Genes: PXO_04340
   KEGG R01027

23. 3'-Phosphoadenylyl-sulfate:benzenamine N-sulfotransferase (MNXR10696_i), EC 2.8.2.3
   H(+) + adenosine 3',5'-bisphosphate + benzenamine sulfate(1-) <=> 3'-phosphoadenosine-5'-phosphosulfate + aniline  (intracellular)
   Genes: PXO_04340
   KEGG R01861

Genes: PXO_00600, PXO_00602, PXO_00603, PXO_00604, PXO_03004, PXO_01273, PXO_01820, PXO_03006, PXO_02123, PXO_03134, PXO_01964, PXO_00811, PXO_04627, PXO_02606, PXO_02607, PXO_02109, PXO_02830, PXO_02864, PXO_01841, PXO_04340, PXO_01681, PXO_00061, PXO_00064, PXO_02721, PXO_01196, PXO_03101, PXO_03103, PXO_03354, PXO_03930, PXO_04222, PXO_04223, PXO_04225, PXO_01197, PXO_01198, PXO_02359, PXO_02610, PXO_02613, PXO_02612, PXO_00833